Glutamate metabolism in Escherichia coli str. K-12 substr. MG1655
Subsystem of m9-EX_fru_e:10.0-deletion_crpContext_Model (extrevaro/e-merlin), a genome-scale metabolic model of Escherichia coli str. K-12 substr. MG1655. It holds 6 reactions and 11 genes.
The model file names no subsystems; reactions are grouped by the subsystem or pathway that their identifiers have in BiGG, VMH, KEGG or MetaCyc, so a group may be only a fragment of its pathway.

1. Glutaminase, EC 1.4.1.13, 1.4.7.1, 3.5.1.2
   L-Glutamine + H2O → L-Glutamate + Ammonium  (periplasm)
   Genes: ansB

2. Glutamine synthetase, EC 6.3.1.2
   ATP C10H12N5O13P3 + L-Glutamate + Ammonium → ADP C10H12N5O10P2 + L-Glutamine + H+ + Phosphate  (cytosol)
   Genes: puuA or glnA

3. Glutaminase, EC 1.4.1.13, 1.4.7.1, 3.5.1.2
   L-Glutamine + H2O → L-Glutamate + Ammonium  (cytosol)
   Genes: glsA or glsB or pabB

4. Glutamate Decarboxylase, EC 4.1.1.15
   L-Glutamate + H+ → 4-Aminobutanoate + CO2  (cytosol)
   Genes: gadB or gadA

5. Glutamate dehydrogenase (NADP), EC 1.4.1.13, 1.4.1.3, 1.4.1.4
   L-Glutamate + H2O + NADP+ ⇌ 2-Oxoglutarate + H+ + NADPH + Ammonium  (cytosol)
   Genes: gdhA

6. Glutamate synthase (NADPH), EC 1.4.1.13
   2-Oxoglutarate + L-Glutamine + H+ + NADPH → 2 L-Glutamate + NADP+  (cytosol)
   Genes: gltB and gltD